One subsystem of Result_Arabidopsis_CoreModel (ankueken/SCC), a genome-scale metabolic model of Arabidopsis thaliana: 19 reactions and 24 genes.

reaction | equation | compartment | EC | gene rule | PMID
Mal dehydrogenase | Oxaloacetate + NADPH → Malate + NADP+ | cytosol | 1.1.1.82 | AT5G58330 | -
Mal dehydrogenase | H+, proton + Malate + NADP+ → CO2, carbon dioxide + NADPH + Pyruvate | cytosol | 1.1.1.40 | 4*(NADP-ME1 or NADP-ME2 or NADP-ME3) | -
Mal dehydrogenase | H+, proton + Oxaloacetate + NADPH → Malate + NADP+ | mitochondrion | 1.1.1.82 | AT5G58330 | -
iCit dehydrogenase | Isocitrate + NADP+ → CO2, carbon dioxide + alpha-Ketoglutarate, 2-Oxoglutarate + NADPH | mitochondrion | 1.1.1.42 | AT5G14590 | -
Pyr phosphate dikinase | Orthophosphate + ATP + Pyruvate ⇌ 2 H+, proton + Diphosphate, Pyrophosphate + Phosphoenolpyruvate + Adenosine 5-phosphate | chloroplast | 2.7.9.1 | PPDK | -
Mal dehydrogenase | NAD+ + Malate ⇌ H+, proton + NADH + Oxaloacetate | chloroplast | 1.1.1.37 | mMDH1 or MDH or PMDH1 or c-NAD-MDH1 or PMDH2 | -
Mal dehydrogenase | H+, proton + NADPH + Oxaloacetate → NADP+ + Malate | chloroplast | 1.1.1.82 | AT5G58330 | -
Mal dehydrogenase | NADP+ + Malate → NADPH + CO2, carbon dioxide + Pyruvate | chloroplast | 1.1.1.40 | 4*(NADP-ME2 or NADP-ME3 or NADP-ME4) | -
Cit synthase | H2O, water + Oxaloacetate + Acetyl-Coenzyme A → H+, proton + Citrate + CoA | chloroplast | 2.3.3.1 | ATCS | -
Aconitase dehydration | Citrate → H2O, water + cis-Aconitate | chloroplast | 4.2.1.3 | ACO3 or ACO2 | -
Aconitase hydration | H2O, water + cis-Aconitate → Isocitrate | chloroplast | 4.2.1.3 | ACO3 or ACO2 | -
iCit dehydrogenase | NADP+ + Isocitrate → NADPH + CO2, carbon dioxide + alpha-Ketoglutarate, 2-Oxoglutarate | chloroplast | 1.1.1.42 | cICDH or AT5G14590 or ICDH | -
Cit synthase | H2O, water + Oxaloacetate + Acetyl-Coenzyme A → H+, proton + Citrate + CoA | cytosol | 2.3.3.1 | CSY2 or CSY3 | -
Aconitase dehydration | Citrate → H2O, water + cis-Aconitate | cytosol | 4.2.1.3 | ACO1 or ACO3 or ACO2 | -
Aconitase hydration | H2O, water + cis-Aconitate → Isocitrate | cytosol | 4.2.1.3 | ACO1 or ACO3 or ACO2 | -
iCit dehydrogenase | H+, proton + NAD+ + Isocitrate → NADH + CO2, carbon dioxide + alpha-Ketoglutarate, 2-Oxoglutarate | cytosol | 1.1.1.41 | IDH-IV | -
iCit dehydrogenase | H+, proton + NADP+ + Isocitrate → CO2, carbon dioxide + NADPH + alpha-Ketoglutarate, 2-Oxoglutarate | cytosol | 1.1.1.42 | cICDH | -
iCit lyase | Isocitrate → Glyoxylate + Succinate | cytosol | 4.1.3.1 | ICL | -
Mal synthase | H2O, water + Acetyl-Coenzyme A + Glyoxylate → H+, proton + Malate + CoA | cytosol | 2.3.3.9 | MLS | -

Subsystem: pyruvate metabolism